Lipopolysaccharide biosynthesis in Neisseria sicca
Subsystem of 490.259 (emmamglass/ProbioticsAndWomensHealth), a genome-scale metabolic model of Neisseria sicca. It holds 20 reactions and 24 genes.
The model file names no subsystems; reactions are grouped by the subsystem or pathway that their identifiers have in BiGG, VMH, KEGG or MetaCyc, so a group may be only a fragment of its pathway.
Gene identifiers with a prefix, such as nsi:A6J88_01020, appear to be sequence matches in KEGG and can belong to other species.

- UDP-2,3-bis(3-hydroxytetradecanoyl)glucosamine + H2O → Lipid X + 2 H+ + UMP in the cytosol. Udp-2,3-Diacylglucosamine Pyrophosphatase (EC 3.6.1.54), encoded by nsi:A6J88_01020.
- UDP-2,3-bis(3-hydroxytetradecanoyl)glucosamine + Lipid X ⇌ Lipid A disaccharide + UDP in the cytosol. Udp-2,3-Bis(3-Hydroxytetradecanoyl)Glucosamine:2,3-Bis-(3-Hydroxytetradecanoyl)-Alpha-D-Glucosaminyl-1-Phosphate 2,3-Bis(3-Hydroxytetradecanoyl)-Glucosaminyltransferase (EC 2.4.1.182), encoded by nmj:NM96_10440.
- ATP + Lipid A disaccharide ⇌ ADP + H+ + Lipid IV(A) in the cytosol. Lipid-A 4'-Kinase (EC 2.7.1.130), encoded by vei:Veis_4893 or nsi:A6J88_07790.
- Lipid IV(A) + CMP-KDO ⇌ KDO-lipid IV(A) + CMP + H+ in the cytosol. Cmp-3-Deoxy-D-Manno-Oct-2-Ulosonate:Lipid Iva 3-Deoxy-D-Manno-Oct-2-Ulosonate Transferase (EC 2.4.99.12), encoded by hhl:Halha_2401 or hor:Hore_18890 or nsi:A6J88_05695.
- CMP-KDO + KDO-lipid IV(A) ⇌ kdo2-lipid iva + CMP + H+ in the cytosol. Cmp-3-Deoxy-D-Manno-Oct-2-Ulosonate:(Kdo)-Lipid Iva 3-Deoxy-D-Manno-Oct-2-Ulosonate Transferase (EC 2.4.99.13), encoded by hhl:Halha_2401 or hor:Hore_18890 or nsi:A6J88_05695.
- kdo2-lipid iva + Dodecanoyl-ACP ⇌ Lauroyl-KDO2-lipid IV(A) + ACP in the cytosol. LAUROYLACYLTRAN-RXN (EC 2.3.1.-, 2.3.1.241), encoded by nsi:A6J88_05005 or nsi:A6J88_05945.
- kdo2-lipid a + ACP ⇌ Lauroyl-KDO2-lipid IV(A) + Myristoyl-ACP in the cytosol. Endotoxin Synthesis (myristoyl transferase) (EC 2.3.1.-), encoded by btrh:F543_17070.
- ACP + UDP-2,3-bis(3-hydroxytetradecanoyl)glucosamine ⇌ UDP-3-O-(beta-hydroxymyristoyl)-D-glucosamine + HMA in the cytosol. (3R)-3-Hydroxymyristoyl-[Acyl-Carrier Protein]:Udp-3-O-[(3R)-3-Hydroxymyristoyl]-Alpha-D-Glucosamine N-Acetyltransferase (EC 2.3.1.191), encoded by nmj:NM96_10885.
- UDP-3-O-(beta-hydroxymyristoyl)-N-acetylglucosamine + H2O ⇌ UDP-3-O-(beta-hydroxymyristoyl)-D-glucosamine + Acetate in the cytosol. LpxC deacetylase (EC 3.5.1.108), encoded by nsi:A6J88_03150 or bhp:BHAMNSH16_10135.
- UDP-N-acetylglucosamine + H+ + HMA ⇌ UDP-3-O-(beta-hydroxymyristoyl)-N-acetylglucosamine + ACP in the cytosol. (R)-3-Hydroxytetradecanoly-[Acyl-Carrier-Protein]:Udp-N-Acetyl-Glucosamine 3-O-(3-Hydroxytetradecanoyl)Transferase (EC 2.3.1.129), encoded by parr:EOJ32_10105 or nsi:A6J88_02620.
- Sedoheptulose7-phosphate ⇌ D-Glycero-D-manno-heptose7-phosphate in the cytosol. sedoheptulose 7-phosphate isomerase (EC 5.3.1.28), encoded by nsi:A6J88_02555.
- D-Glycero-D-manno-heptose7-phosphate + ATP ⇌ D-Glycero-D-manno-heptose1-7-bisphosphate + ADP + H+ in the cytosol. D-glycero-D-manno-heptose 7-phosphate kinase (EC 2.7.1.167), encoded by nsi:A6J88_07825.
- H2O + D-Glycero-D-manno-heptose1-7-bisphosphate ⇌ Phosphate + D-Glycero-D-manno-heptose1-phosphate in the cytosol. D-Glycero-Beta-D-Manno-Heptose 1,7-Bisphosphate 7-Phosphohydrolase (EC 3.1.3.82), encoded by nsi:A6J88_06040.
- D-Glycero-D-manno-heptose1-phosphate + ATP → ADP-D-glycero-D-manno-heptose + PPi in the cytosol. D-glycero-D-manno-hepose 1-phosphate adenyltransferase (EC 2.7.7.70), encoded by nmj:NM96_13270.
- ADP-D-glycero-D-manno-heptose ⇌ ADP-L-glycero-D-manno-heptose in the cytosol. ADP-D-glycero-D-manno-heptose 6-epimerase (EC 5.1.3.20), encoded by nsi:A6J88_07830.
- Sedoheptulose7-phosphate ⇌ (5R)-5-[(1R)-1-hydroxy-2-(phosphonatooxy)ethyl]-alpha-D-lyxopyranose in the cytosol. D-glycero-alpha-D-manno-heptose 7-phosphate aldose-ketose-isomerase (EC 5.3.1.28), encoded by nsi:A6J88_02555.
- (5R)-5-[(1R)-1-hydroxy-2-(phosphonatooxy)ethyl]-1-O-phosphonato-alpha-D-lyxopyranose + H2O ⇌ 1-O-phosphonato-D-glycero-alpha-D-manno-heptopyranose + Phosphate in the cytosol. D-Glycero-Alpha-D-Manno-Heptose 1,7-Bisphosphate 7-Phosphohydrolase (EC 3.1.3.83), encoded by nsi:A6J88_06040.
- D-Arabinose5-phosphate + H2O + Phosphoenolpyruvate → 3-Deoxy-D-manno-octulosonate8-phosphate + Phosphate in the cytosol. 2-Dehydro-3-deoxy-D-octonate-8-phosphate (EC 2.5.1.55, 4.1.2.16), encoded by nsi:A6J88_00580.
- H2O + 3-Deoxy-D-manno-octulosonate8-phosphate → Phosphate + KDO in the cytosol. 3-Deoxy-Manno-Octulosonate-8-Phosphatase (EC 3.1.3.45), encoded by nmj:NM96_09880.
- KDO + CTP → CMP-KDO + PPi + H+ in the cytosol. CTP:3-deoxy-D-manno-octulosonate cytidylyltransferase (EC 2.7.7.38), encoded by nsi:A6J88_07805 or lyj:FKV23_08795.

Genes: nsi:A6J88_07825, nsi:A6J88_01020, nmj:NM96_13270, nsi:A6J88_07830, nmj:NM96_10440, nsi:A6J88_03150, bhp:BHAMNSH16_10135, hhl:Halha_2401, hor:Hore_18890, nsi:A6J88_05695, nmj:NM96_10885, nsi:A6J88_02555, nsi:A6J88_06040, parr:EOJ32_10105, nsi:A6J88_02620, nsi:A6J88_07805, lyj:FKV23_08795, btrh:F543_17070, nsi:A6J88_05005, nsi:A6J88_05945, nsi:A6J88_00580, vei:Veis_4893, nsi:A6J88_07790, nmj:NM96_09880